One subsystem of Pseudomonas_aeruginosa_M1608_SEED_model (liaochen1988/Source_code_for_Pseudomonas_Metabolomics_Paper), a genome-scale metabolic model of Pseudomonas aeruginosa: 10 reactions and 10 genes.
The model file names no subsystems; reactions are grouped by the subsystem or pathway that their identifiers have in BiGG, VMH, KEGG or MetaCyc, so a group may be only a fragment of its pathway.

1. CDPglucose 4,6-hydro-lyase, EC 4.2.1.45
   CDP-glucose => H2O + CDP-4-dehydro-6-deoxy-D-glucose  (cytosol_0)
   Genes: fig|287.6622.peg.5607

2. N-Acetyl-D-glucosamine-6-phosphate amidohydrolase, EC 3.5.1.25
   H2O + N-Acetyl-D-glucosamine 6-phosphate <=> Acetate + D-Glucosamine phosphate  (cytosol_0)
   Genes: fig|287.6622.peg.4754

3. D glucosamine 6 phosphate aminohydrolase ketol isomerizing, EC 3.5.99.6
   H2O + D-Glucosamine phosphate => NH3 + D-fructose-6-phosphate  (cytosol_0)
   Genes: fig|287.6622.peg.4755

4. D-Glucosamine 1-phosphate 1,6-phosphomutase, EC 5.4.2.10
   D-Glucosamine1-phosphate <=> D-Glucosamine phosphate  (cytosol_0)
   Genes: fig|287.6622.peg.5235

5. N-Acetyl-D-glucosamine 6-phosphate 2-epimerase, EC 5.1.3.9
   N-Acetyl-D-glucosamine 6-phosphate <=> N-Acetylmannosamine 6-phosphate  (cytosol_0)
   Genes: fig|287.6622.peg.2140

6. UDP-N-acetylmuramate:NADP+ oxidoreductase, EC 1.1.1.158, 1.3.1.98
   NADP + UDP-MurNAc <=> NADPH + H+ + UDP-N-acetylglucosamine enolpyruvate  (cytosol_0)
   Genes: fig|287.6622.peg.3928

7. Phosphoenolpyruvate UDP N acetyl D glucosamine 1 carboxyvinyl transferase, EC 2.5.1.7
   UDP-N-acetylglucosamine + Phosphoenolpyruvate <=> Phosphate + UDP-N-acetylglucosamine enolpyruvate  (cytosol_0)
   Genes: fig|287.6622.peg.1397

8. Acetyl-CoA:D-glucosamine-1-phosphate N-acetyltransferase, EC 2.3.1.157
   Acetyl-CoA + D-Glucosamine1-phosphate => CoA + H+ + N-Acetyl-D-glucosamine1-phosphate  (cytosol_0)
   Genes: fig|287.6622.peg.6077 and fig|287.6622.peg.6077

9. UTP:N-acetyl-alpha-D-glucosamine-1-phosphate uridylyltransferase, EC 2.7.7.23
   UTP + N-Acetyl-D-glucosamine1-phosphate <=> PPi + UDP-N-acetylglucosamine  (cytosol_0)
   Genes: fig|287.6622.peg.6077 and fig|287.6622.peg.6077

10. UDP-N-acetyl-D-glucosamine 4-epimerase, EC 5.1.3.2, 5.1.3.7
   UDP-N-acetylglucosamine <=> UDP-N-acetyl-D-galactosamine  (cytosol_0)
   Genes: fig|287.6622.peg.986 or fig|287.6622.peg.4100

Subsystem: Amino sugar and nucleotide sugar metabolism